One subsystem of Path2Models BMID000000140526, a genome-scale metabolic model of Candidatus Arthromitus sp. SFB-rat-Yit: 9 reactions and 10 genes.
The model assigns no subsystems; reactions are grouped by the KEGG pathway of their KEGG reaction, so a group may be only a fragment of its pathway. Arrows are two-way because the pipeline did not curate directions.

reaction | equation | compartment | EC | gene rule | PMID
alpha-D-Glucose 6-phosphate ketol-isomerase | beta-D-fructofuranose 6-phosphate(2-) <-> alpha-D-glucose 6-phosphate(2-) | intracellular | 5.3.1.9 | RATSFB_0927 or MetaCyc_GJV4_968_MONOMER | -
alpha-D-Glucose 1-phosphate 1,6-phosphomutase | alpha-D-glucose 6-phosphate(2-) <-> alpha-D-glucose 1-phosphate(2-) | intracellular | 5.4.2.10, 5.4.2.2, 5.4.2.5, 5.4.2.6, 5.4.2.8 | RATSFB_0782 or MetaCyc_GJV4_823_MONOMER | -
UTP:alpha-D-glucose-1-phosphate uridylyltransferase | H(+) + diphosphate(3-) + UDP-D-glucose(2-) <-> H(+) + UTP (3-) + alpha-D-glucose 1-phosphate(2-) | intracellular | 2.7.7.9 | RATSFB_0057 or MetaCyc_GJV4_71_MONOMER | -
ATP:alpha-D-glucose 6-phosphotransferase | H(+) + alpha-D-glucose 6-phosphate(2-) + ADP <-> ATP + alpha-D-glucose | intracellular | 2.7.1.1, 2.7.1.2 | RATSFB_0221 or RATSFB_0653 | -
sucrose alpha-glucohydrolase | sucrose + H2O <-> beta-D-fructofuranose + alpha-D-glucose | intracellular | 3.2.1.20, 3.2.1.21, 3.2.1.22, 3.2.1.26, 3.2.1.48 | RATSFB_0663 | -
maltose glucohydrolase | maltose + H2O <-> 2 alpha-D-glucose | intracellular | 3.2.1.20 | RATSFB_0663 | -
alpha-D-Glucose 6-phosphate phosphohydrolase | H2O + alpha-D-glucose 6-phosphate(2-) <-> phosphate + alpha-D-glucose | intracellular | 3.1.3.9 | RATSFB_0221 or RATSFB_0653 | -
ATP:D-fructose 6-phosphotransferase | H(+) + ADP + beta-D-fructofuranose 6-phosphate(2-) <-> beta-D-fructofuranose + ATP | intracellular | 2.7.1.1, 2.7.1.4 | MetaCyc_GJV4_690_MONOMER | -
1,4-alpha-D-Glucan:1,4-alpha-D-glucan 4-alpha-D-glycosyltransferase | maltose <-> D-glucopyranose + linear maltodextrin | intracellular | 2.4.1.25 | RATSFB_0663 | -

Subsystem: Starch and sucrose metabolism